A KEGG organism pathway
Organism: Mycosarcoma maydis (Eukaryotes > Fungi > Basidiomycetes > Ustilaginomycetes)
Genes are placed on KEGG's reference pathway by orthology. The organism may not use every step.
Only part of this genome's gene assignments is listed here.

Reaction sequence 1
1) Nitrate => Nitrite. Nitrite + NAD+ + H2O <=> Nitrate + NADH + H+ (R00794, EC 1.7.1.1, 1.7.1.2). Catalysed by nitrate reductase (NAD(P)H): UMAG_03847. Alternatively: Nitrite + NADP+ + H2O <=> Nitrate + NADPH + H+ (R00796, EC 1.7.1.2, 1.7.1.3). Catalysed by nitrate reductase (NAD(P)H): UMAG_03847.
2) Nitrite => Ammonia. Ammonia + 3 NAD+ + 2 H2O <=> Nitrite + 3 NADH + 3 H+ (R00787, EC 1.7.1.4). Catalysed by nitrite reductase (NAD(P)H): UMAG_11104. Alternatively: Ammonia + 3 NADP+ + 2 H2O <=> Nitrite + 3 NADPH + 3 H+ (R00789, EC 1.7.1.4). Catalysed by nitrite reductase (NAD(P)H): UMAG_11104.

This pathway is Nitrogen cycle - Mycosarcoma maydis.
KEGG pathway uma01310
Class: Pathway map

Modules complete in this genome
* Assimilatory nitrate reduction, nitrate => ammonia (M00531)
